One subsystem of AGORA2 Enterococcus faecium UAA718, a genome-scale metabolic model of Enterococcus faecium UAA718, version 2.01: 7 reactions and 6 genes.

reaction | equation | compartment | EC | gene rule | PMID
5aizc decarboxylase | 5-amino-1-(5-phospho-D-ribosyl)imidazole-4-carboxylate + H+ => 5-amino-1-(5-phospho-D-ribosyl)imidazole + CO2 | cytosol | 4.1.1.21 | (SK5_RS14975 and SK5_RS14970) or SK5_RS14970 or SK5_RS14975 | -
Purine-Nucleoside Phosphorylase (Deoxyadenosine) | 2-deoxyadenosine + phosphate <=> 2-Deoxy-D-ribose 1-phosphate + Adenine | cytosol | 2.4.2.1 | SK5_RS03900 or SK5_RS03895 | -
Purine-Nucleoside Phosphorylase (Deoxyguanosine) | Deoxyguanosine + phosphate <=> 2-Deoxy-D-ribose 1-phosphate + Guanine | cytosol | 2.4.2.1, 2.4.2.4 | SK5_RS03895 or SK5_RS03900 | -
Purine-Nucleoside Phosphorylase (Deoxyinosine) | Deoxyinosine + phosphate <=> 2-Deoxy-D-ribose 1-phosphate + Hypoxanthine | cytosol | 2.4.2.1, 2.4.2.4 | SK5_RS03895 or SK5_RS03900 | -
Purine-Nucleoside Phosphorylase (Inosine) | Inosine + phosphate <=> Hypoxanthine + alpha-D-Ribose 1-phosphate | cytosol | 2.4.2.1, 2.4.2.15 | SK5_RS03900 or SK5_RS03895 | -
Purine-Nucleoside Phosphorylase (Guanosine) | Guanosine + phosphate <=> Guanine + alpha-D-Ribose 1-phosphate | cytosol | 2.4.2.1, 2.4.2.15 | SK5_RS03900 or SK5_RS03895 | -
xanthine phosphoribosyltransferase | 5-Phospho-alpha-D-ribose 1-diphosphate + Xanthine => Diphosphate + Xanthosine 5-phosphate | cytosol | 2.4.2.22, 2.4.2.8 | SK5_RS11260 or SK5_RS14985 | -

Subsystem: Purine catabolism